Reactions with no subsystem in Campylobacter iguaniorum (part 1 of 2)
Subsystem of KBase model GCF_000736415.1, a genome-scale metabolic model of Campylobacter iguaniorum. It holds 210 reactions and 151 genes.

reaction | equation | compartment | EC | gene rule | PMID
rxn10298_c0: palmitoyl-lipoteichoic acid synthesis (n=24), linked, glucose substituted | 24 UDP-glucose + Palmitoyllipoteichoic acid (n=24), linked, unsubstituted ⇌ 24 UDP + Palmitoyllipoteichoic acid (n=24), linked, glucose substituted | cytosol | 2.4.1.52 | CIG1485E_RS07070 and CIG1485E_RS07060 | -
rxn05250_c0: FACOAL160(ISO) | ATP + CoA + fa6 → PPi + AMP + fa6coa | cytosol | 6.2.1.3 | CIG1485E_RS07835 | -
rxn10219_c0: isohexadecanoyl-1-acylglycerol-3-phosphate O-acyltransferase | fa6coa + 1-isohexadecanoyl-sn-glycerol 3-phosphate → CoA + H+ + 1,2-diisohexadecanoyl-sn-glycerol 3-phosphate | cytosol | 2.3.1.51 | CIG1485E_RS05050 | -
rxn10225_c0: isohexadecanoyl-phosphatidate cytidylyltransferase | CTP + 1,2-diisohexadecanoyl-sn-glycerol 3-phosphate ⇌ PPi + H+ + CDP-1,2-diisohexadecanoylglycerol | cytosol | 2.7.7.41 | CIG1485E_RS01110 | -
rxn10231_c0: isohexadecanoyl-CDPdiacylglycerol-serine O-phosphatidyltransferase | L-Serine + CDP-1,2-diisohexadecanoylglycerol → CMP + 2 H+ + Diisohexadecanoylphosphatidylserine | cytosol | 2.7.8.8 | CIG1485E_RS06795 | -
rxn10237_c0: isohexadecanoyl-phosphatidylserine decarboxylase | 2 H+ + Diisohexadecanoylphosphatidylserine ⇌ CO2 + Diisohexadecanoylphosphatidylethanolamine | cytosol | 4.1.1.65 | CIG1485E_RS06005 | -
rxn10264_c0: isohexadecanoyl-CDPdiacylglycerol:sn-glycerol-3-phosphate 3-phosphatidyltransferase | Glycerol-3-phosphate + CDP-1,2-diisohexadecanoylglycerol ⇌ CMP + Diisohexadecanoylphosphatidylglycerophosphate | cytosol | 2.7.8.5 | CIG1485E_RS05470 | -
rxn10270_c0: isohexadecanoyl-Phosphatidylglycerophosphate phosphohydrolase | H2O + Diisohexadecanoylphosphatidylglycerophosphate → Phosphate + H+ + Diisohexadecanoylphosphatidylglycerol | cytosol | 3.1.3.27 | CIG1485E_RS02330 | -
rxn10258_c0: isohexadecanoyl-Diacylglycerol kinase | ATP + 1,2-Diisohexadecanoyl-sn-glycerol ⇌ ADP + 1,2-diisohexadecanoyl-sn-glycerol 3-phosphate | cytosol | 2.7.1.107 | CIG1485E_RS08060 | -
rxn10210_c0: isohexadecanoyl-glycerol-3-phosphate O-acyltransferase | Glycerol-3-phosphate + fa6coa → CoA + 1-isohexadecanoyl-sn-glycerol 3-phosphate | cytosol | 2.3.1.15 | CIG1485E_RS01255 and CIG1485E_RS01270 | -
rxn05456_c0: 14-methyl-pentadecanoyl-ACP:[acyl-carrier-protein] transferase | CoA + 2 H+ + 14-methyl-pentadecanoyl-ACP ⇌ fa6coa + ACP | cytosol | 2.3.1.0 | CIG1485E_RS07335 | -
rxn05457_c0: [Acyl-carrier-protein] acetyltransferase | CoA + Myristoyl-ACP ⇌ Myristoyl-CoA + ACP | cytosol | - | CIG1485E_RS07335 | -
rxn10203_c0: myristoyl-glycerol-3-phosphate O-acyltransferase | Glycerol-3-phosphate + Myristoyl-CoA → CoA + 1-tetradecanoyl-sn-glycerol 3-phosphate | cytosol | 2.3.1.15 | CIG1485E_RS01255 and CIG1485E_RS01270 | -
rxn10212_c0: myristoyl-1-acylglycerol-3-phosphate O-acyltransferase | H+ + Myristoyl-CoA + 1-tetradecanoyl-sn-glycerol 3-phosphate → CoA + 1,2-ditetradecanoyl-sn-glycerol 3-phosphate | cytosol | 2.3.1.51 | CIG1485E_RS05050 | -
rxn05459_c0: stearyl-ACP:[acyl-carrier-protein] transferase | CoA + H+ + Octodecanoyl-ACP ⇌ strcoa + ACP | cytosol | 2.3.1.3 | CIG1485E_RS07335 | -
rxn10213_c0: stearoyl-1-acylglycerol-3-phosphate O-acyltransferase | H+ + strcoa + 1-octadecanoyl-sn-glycerol 3-phosphate → CoA + 1,2-dioctadecanoyl-sn-glycerol 3-phosphate | cytosol | 2.3.1.51 | CIG1485E_RS05050 | -
rxn05453_c0: 13-methyl-tetra-decanoyl-ACP:[acyl-carrier-protein] transferase | CoA + 2 H+ + 13-methyl-tetra-decanoyl-ACP ⇌ fa3coa + ACP | cytosol | 2.3.1.0 | CIG1485E_RS07335 | -
rxn10208_c0: isopentadecanoyl-glycerol-3-phosphate O-acyltransferase | Glycerol-3-phosphate + fa3coa → CoA + 1-isopentadecanoyl-sn-glycerol 3-phosphate | cytosol | 2.3.1.15 | CIG1485E_RS01255 and CIG1485E_RS01270 | -
rxn10217_c0: isopentadecanoyl-1-acylglycerol-3-phosphate O-acyltransferase | fa3coa + 1-isopentadecanoyl-sn-glycerol 3-phosphate → CoA + H+ + 1,2-diisopentadecanoyl-sn-glycerol 3-phosphate | cytosol | 2.3.1.51 | CIG1485E_RS05050 | -
rxn10256_c0: isopentadecanoyl-Diacylglycerol kinase | ATP + 1,2-Diisopentadecanoyl-sn-glycerol ⇌ ADP + 1,2-diisopentadecanoyl-sn-glycerol 3-phosphate | cytosol | 2.7.1.107 | CIG1485E_RS08060 | -
rxn10223_c0: isopentadecanoyl-phosphatidate cytidylyltransferase | CTP + 1,2-diisopentadecanoyl-sn-glycerol 3-phosphate ⇌ PPi + H+ + CDP-1,2-diisopentadecanoylglycerol | cytosol | 2.7.7.41 | CIG1485E_RS01110 | -
rxn10262_c0: isopentadecanoyl-CDPdiacylglycerol:sn-glycerol-3-phosphate 3-phosphatidyltransferase | Glycerol-3-phosphate + CDP-1,2-diisopentadecanoylglycerol ⇌ CMP + Diisopentadecanoylphosphatidylglycerophosphate | cytosol | 2.7.8.5 | CIG1485E_RS05470 | -
rxn10268_c0: isopentadecanoyl-Phosphatidylglycerophosphate phosphohydrolase | H2O + Diisopentadecanoylphosphatidylglycerophosphate → Phosphate + H+ + Diisopentadecanoylphosphatidylglycerol | cytosol | 3.1.3.27 | CIG1485E_RS02330 | -
rxn10229_c0: isopentadecanoyl-CDPdiacylglycerol-serine O-phosphatidyltransferase | L-Serine + CDP-1,2-diisopentadecanoylglycerol → CMP + 2 H+ + Diisopentadecanoylphosphatidylserine | cytosol | 2.7.8.8 | CIG1485E_RS06795 | -
rxn10235_c0: isopentadecanoyl-phosphatidylserine decarboxylase | 2 H+ + Diisopentadecanoylphosphatidylserine ⇌ CO2 + Diisopentadecanoylphosphatidylethanolamine | cytosol | 4.1.1.65 | CIG1485E_RS06005 | -
rxn05358_c0: 2-methylbutanoyl-CoA:[acyl-carrier-protein] transferase | 2-Methylbutyryl-CoA + ACP ⇌ CoA + H+ + 2-methylbutyryl-ACP | cytosol | 2.3.1.0 | CIG1485E_RS07335 | -
rxn05359_c0: 4-methyl-3-oxo-hexanoyl-ACP:malonyl-[acyl-carrier-protein] C-acyltransferase (decarboxylating) | Malonyl-acyl-carrierprotein- + 2-methylbutyryl-ACP → CO2 + ACP + 4-methyl-3-oxo-hexanoyl-ACP | cytosol | 2.3.1.0 | CIG1485E_RS01260 and CIG1485E_RS06880 | -
rxn05408_c0: 2-methylpropionyl-CoA:[acyl-carrier-protein] transferase | Isobutyryl-CoA + ACP ⇌ CoA + H+ + isobutyryl-ACP | cytosol | 2.3.1.0 | CIG1485E_RS07335 | -
rxn05409_c0: 2-methylpropionyl-ACP:malonyl-[acyl-carrier-protein] C-acyltransferase (decarboxylating) | Malonyl-acyl-carrierprotein- + isobutyryl-ACP → CO2 + ACP + 4-methyl-3-oxo-pentanoyl-ACP | cytosol | 2.3.1.0 | CIG1485E_RS01260 and CIG1485E_RS06880 | -
rxn05452_c0: 14-methyl-hexa-decanoyl-ACP:[acyl-carrier-protein] transferase | CoA + 2 H+ + 14-methyl-hexa-decanoyl-ACP ⇌ fa12coa + ACP | cytosol | 2.3.1.0 | CIG1485E_RS07335 | -
rxn10215_c0: anteisoheptadecanoyl-1-acylglycerol-3-phosphate O-acyltransferase | fa12coa + 1-anteisoheptadecanoyl-sn-glycerol 3-phosphate → CoA + H+ + 1,2-dianteisoheptadecanoyl-sn-glycerol 3-phosphate | cytosol | 2.3.1.51 | CIG1485E_RS05050 | -
rxn10254_c0: anteisoheptadecanoyl-Diacylglycerol kinase | ATP + 1,2-Dianteisoheptadecanoyl-sn-glycerol ⇌ ADP + 1,2-dianteisoheptadecanoyl-sn-glycerol 3-phosphate | cytosol | 2.7.1.107 | CIG1485E_RS08060 | -
rxn10221_c0: anteisoheptadecanoyl-phosphatidate cytidylyltransferase | CTP + 1,2-dianteisoheptadecanoyl-sn-glycerol 3-phosphate ⇌ PPi + H+ + CDP-1,2-dianteisoheptadecanoylglycerol | cytosol | 2.7.7.41 | CIG1485E_RS01110 | -
rxn10227_c0: anteisoheptadecanoyl-CDPdiacylglycerol-serine O-phosphatidyltransferase | L-Serine + CDP-1,2-dianteisoheptadecanoylglycerol → CMP + 2 H+ + Dianteisoheptadecanoylphosphatidylserine | cytosol | 2.7.8.8 | CIG1485E_RS06795 | -
rxn10233_c0: anteisoheptadecanoyl-phosphatidylserine decarboxylase | 2 H+ + Dianteisoheptadecanoylphosphatidylserine ⇌ CO2 + Dianteisoheptadecanoylphosphatidylethanolamine | cytosol | 4.1.1.65 | CIG1485E_RS06005 | -
bio1_biomass: GramNegativeBiomass auto biomass | 35.5403 H2O + 40.1102 ATP + 0.00309647 NAD + 0.00309647 NADP + 0.00309647 CoA + 0.00309647 FAD + 0.00309647 Pyridoxal phosphate + 0.00309647 S-Adenosyl-L-methionine + 0.219088 L-Glutamate + 0.00309647 Heme + 0.00309647 Mn2+ + 0.50987 Glycine + 0.00309647 Zn2+ + 0.427934 L-Alanine + 0.135407 GTP + 0.285438 L-Lysine + 0.200831 L-Aspartate + 0.00309647 GSH + 0.00309647 Sulfate + 0.246697 L-Arginine + 0.0841036 CTP + 0.219088 L-Glutamine + 0.179456 L-Serine + 0.00309647 TPP + 0.00309647 Cu2+ + 0.127801 L-Methionine + 0.0908319 UTP + 0.00309647 Ca2+ + 0.0472019 L-Tryptophan + 0.154519 L-Phenylalanine + 0.120677 L-Tyrosine + 0.0761465 L-Cysteine + 0.00309647 Tetrahydrofolate + 0.00309647 Cl- + 0.375389 L-Leucine + 0.0206056 dATP + 0.00309647 Putrescine + 0.0792636 L-Histidine + 0.184355 L-Proline + 0.200831 L-Asparagine + 0.00309647 Co2+ + 0.352233 L-Valine + 0.211073 L-Threonine + 0.00309647 Calomide + 0.00309647 10-Formyltetrahydrofolate + 0.00309647 K+ + 0.00309647 Riboflavin + 0.0114405 dGTP + 0.00309647 Mg + 0.00309647 Spermidine + 0.241799 L-Isoleucine + 0.00309647 5-Methyltetrahydrofolate + 0.0114405 dCTP + 0.0206056 TTP + 0.00309647 Siroheme + 0.0250106 Bactoprenyl diphosphate + 0.00309647 Fe2+ + 0.00309647 fe3 + 0.00309647 ACP + 0.00309647 2-Demethylmenaquinone 8 + 0.0250106 core oligosaccharide lipid A + 0.00309647 Menaquinone 8 + 0.010648 phosphatidylethanolamine dioctadecanoyl + 0.010648 Phosphatidylglycerol dioctadecanoyl + 0.00309647 Ubiquinone-8 + 0.0250106 Peptidoglycan polymer (n subunits) + 0.010648 Diisoheptadecanoylphosphatidylethanolamine + 0.010648 Dianteisoheptadecanoylphosphatidylethanolamine + 0.010648 Diisoheptadecanoylphosphatidylglycerol + 0.010648 Dianteisoheptadecanoylphosphatidylglycerol + 0.010648 Stearoylcardiolipin (B. subtilis) + 0.010648 Isoheptadecanoylcardiolipin (B. subtilis) + 0.010648 Anteisoheptadecanoylcardiolipin (B. subtilis) + Protein biosynthesis + DNA replication + RNA transcription → 40 ADP + 39.9969 Phosphate + 0.48461 PPi + 40 H+ + 0.00309647 Dimethylbenzimidazole + 0.00309647 Cobinamide + Biomass + 0.00309647 apo-ACP + 0.0250106 Peptidoglycan polymer (n-1 subunits) | cytosol | - | - | -
rxn10199_c0: Peptidoglycan subunit synthesis | Undecaprenyl-diphospho-N-acetylmuramoyl--N-acetylglucosamine-L-ala-D-glu-meso-2-6-diaminopimeloyl-D-ala-D-ala + Peptidoglycan polymer (n-1 subunits) ⇌ Bactoprenyl diphosphate + Peptidoglycan polymer (n subunits) | cytosol | - | CIG1485E_RS03760 | -
rxn10260_c0: anteisoheptadecanoyl-CDPdiacylglycerol:sn-glycerol-3-phosphate 3-phosphatidyltransferase | Glycerol-3-phosphate + CDP-1,2-dianteisoheptadecanoylglycerol ⇌ CMP + Dianteisoheptadecanoylphosphatidylglycerophosphate | cytosol | 2.7.8.5 | CIG1485E_RS05470 | -
rxn10266_c0: anteisoheptadecanoyl-Phosphatidylglycerophosphate phosphohydrolase | H2O + Dianteisoheptadecanoylphosphatidylglycerophosphate → Phosphate + H+ + Dianteisoheptadecanoylphosphatidylglycerol | cytosol | 3.1.3.27 | CIG1485E_RS02330 | -
rxn10338_c0: anteisoheptadecanoyl-cardiolipin synthase | 2 Dianteisoheptadecanoylphosphatidylglycerol → Glycerol + Anteisoheptadecanoylcardiolipin (B. subtilis) | cytosol | - | - | -
rxn10206_c0: anteisoheptadecanoyl-glycerol-3-phosphate O-acyltransferase | Glycerol-3-phosphate + fa12coa → CoA + 1-anteisoheptadecanoyl-sn-glycerol 3-phosphate | cytosol | 2.3.1.15 | CIG1485E_RS01255 and CIG1485E_RS01270 | -
rxn05451_c0: 12-methyl-tetra-decanoyl-ACP:[acyl-carrier-protein] transferase | CoA + 2 H+ + 12-methyl-tetra-decanoyl-ACP ⇌ fa4coa + ACP | cytosol | 2.3.1.0 | CIG1485E_RS07335 | -
rxn10209_c0: anteisopentadecanoyl-glycerol-3-phosphate O-acyltransferase | Glycerol-3-phosphate + fa4coa → CoA + 1-anteisopentadecanoyl-sn-glycerol 3-phosphate | cytosol | 2.3.1.15 | CIG1485E_RS01255 and CIG1485E_RS01270 | -
rxn10218_c0: anteisopentadecanoyl-1-acylglycerol-3-phosphate O-acyltransferase | fa4coa + 1-anteisopentadecanoyl-sn-glycerol 3-phosphate → CoA + H+ + 1,2-dianteisopentadecanoyl-sn-glycerol 3-phosphate | cytosol | 2.3.1.51 | CIG1485E_RS05050 | -
rxn10224_c0: anteisopentadecanoyl-phosphatidate cytidylyltransferase | CTP + 1,2-dianteisopentadecanoyl-sn-glycerol 3-phosphate ⇌ PPi + H+ + CDP-1,2-dianteisopentadecanoylglycerol | cytosol | 2.7.7.41 | CIG1485E_RS01110 | -
rxn10230_c0: anteisopentadecanoyl-CDPdiacylglycerol-serine O-phosphatidyltransferase | L-Serine + CDP-1,2-dianteisopentadecanoylglycerol → CMP + 2 H+ + Dianteisopentadecanoylphosphatidylserine | cytosol | 2.7.8.8 | CIG1485E_RS06795 | -
rxn10236_c0: anteisopentadecanoyl-phosphatidylserine decarboxylase | 2 H+ + Dianteisopentadecanoylphosphatidylserine ⇌ CO2 + Dianteisopentadecanoylphosphatidylethanolamine | cytosol | 4.1.1.65 | CIG1485E_RS06005 | -
rxn10263_c0: anteisopentadecanoyl-CDPdiacylglycerol:sn-glycerol-3-phosphate 3-phosphatidyltransferase | Glycerol-3-phosphate + CDP-1,2-dianteisopentadecanoylglycerol ⇌ CMP + Dianteisopentadecanoylphosphatidylglycerophosphate | cytosol | 2.7.8.5 | CIG1485E_RS05470 | -
rxn10269_c0: anteisopentadecanoyl-Phosphatidylglycerophosphate phosphohydrolase | H2O + Dianteisopentadecanoylphosphatidylglycerophosphate → Phosphate + H+ + Dianteisopentadecanoylphosphatidylglycerol | cytosol | 3.1.3.27 | CIG1485E_RS02330 | -
rxn10257_c0: anteisopentadecanoyl-Diacylglycerol kinase | ATP + 1,2-Dianteisopentadecanoyl-sn-glycerol ⇌ ADP + 1,2-dianteisopentadecanoyl-sn-glycerol 3-phosphate | cytosol | 2.7.1.107 | CIG1485E_RS08060 | -
rxn05455_c0: 12-methyl-tridecanoyl-ACP:[acyl-carrier-protein] transferase | CoA + 2 H+ + 12-methyl-tridecanoyl-ACP ⇌ fa1coa + ACP | cytosol | 2.3.1.0 | CIG1485E_RS07335 | -
rxn10216_c0: isotetradecanoyl-1-acylglycerol-3-phosphate O-acyltransferase | fa1coa + 1-isotetradecanoyl-sn-glycerol 3-phosphate → CoA + H+ + 1,2-diisotetradecanoyl-sn-glycerol 3-phosphate | cytosol | 2.3.1.51 | CIG1485E_RS05050 | -
rxn10222_c0: isotetradecanoyl-phosphatidate cytidylyltransferase | CTP + 1,2-diisotetradecanoyl-sn-glycerol 3-phosphate ⇌ PPi + H+ + CDP-1,2-diisotetradecanoylglycerol | cytosol | 2.7.7.41 | CIG1485E_RS01110 | -
rxn10228_c0: isotetradecanoyl-CDPdiacylglycerol-serine O-phosphatidyltransferase | L-Serine + CDP-1,2-diisotetradecanoylglycerol → CMP + 2 H+ + Diisotetradecanoylphosphatidylserine | cytosol | 2.7.8.8 | CIG1485E_RS06795 | -
rxn10234_c0: isotetradecanoyl-phosphatidylserine decarboxylase | 2 H+ + Diisotetradecanoylphosphatidylserine ⇌ CO2 + Diisotetradecanoylphosphatidylethanolamine | cytosol | 4.1.1.65 | CIG1485E_RS06005 | -
rxn10261_c0: isotetradecanoyl-CDPdiacylglycerol:sn-glycerol-3-phosphate 3-phosphatidyltransferase | Glycerol-3-phosphate + CDP-1,2-diisotetradecanoylglycerol ⇌ CMP + Diisotetradecanoylphosphatidylglycerophosphate | cytosol | 2.7.8.5 | CIG1485E_RS05470 | -
rxn10267_c0: isotetradecanoyl-Phosphatidylglycerophosphate phosphohydrolase | H2O + Diisotetradecanoylphosphatidylglycerophosphate → Phosphate + H+ + Diisotetradecanoylphosphatidylglycerol | cytosol | 3.1.3.27 | CIG1485E_RS02330 | -
rxn10255_c0: isotetradecanoyl-Diacylglycerol kinase | ATP + 1,2-Diisotetradecanoyl-sn-glycerol ⇌ ADP + 1,2-diisotetradecanoyl-sn-glycerol 3-phosphate | cytosol | 2.7.1.107 | CIG1485E_RS08060 | -
rxn10207_c0: isotetradecanoyl-glycerol-3-phosphate O-acyltransferase | Glycerol-3-phosphate + fa1coa → CoA + 1-isotetradecanoyl-sn-glycerol 3-phosphate | cytosol | 2.3.1.15 | CIG1485E_RS01255 and CIG1485E_RS01270 | -
rxn05454_c0: 15-methyl-hexa-decanoyl-ACP:[acyl-carrier-protein] transferase | CoA + 2 H+ + 15-methyl-hexa-decanoyl-ACP ⇌ fa11coa + ACP | cytosol | 2.3.1.0 | CIG1485E_RS07335 | -
rxn10205_c0: isoheptadecanoyl-glycerol-3-phosphate O-acyltransferase | Glycerol-3-phosphate + fa11coa → CoA + 1-isoheptadecanoyl-sn-glycerol 3-phosphate | cytosol | 2.3.1.15 | CIG1485E_RS01255 and CIG1485E_RS01270 | -
rxn10214_c0: isoheptadecanoyl-1-acylglycerol-3-phosphate O-acyltransferase | fa11coa + 1-isoheptadecanoyl-sn-glycerol 3-phosphate → CoA + H+ + 1,2-diisoheptadecanoyl-sn-glycerol 3-phosphate | cytosol | 2.3.1.51 | CIG1485E_RS05050 | -
rxn10253_c0: isoheptadecanoyl-Diacylglycerol kinase | ATP + 1,2-Diisoheptadecanoyl-sn-glycerol ⇌ ADP + 1,2-diisoheptadecanoyl-sn-glycerol 3-phosphate | cytosol | 2.7.1.107 | CIG1485E_RS08060 | -
rxn10220_c0: isoheptadecanoyl-phosphatidate cytidylyltransferase | CTP + 1,2-diisoheptadecanoyl-sn-glycerol 3-phosphate ⇌ PPi + H+ + CDP-1,2-diisoheptadecanoylglycerol | cytosol | 2.7.7.41 | CIG1485E_RS01110 | -
rxn10226_c0: isoheptadecanoyl-CDPdiacylglycerol-serine O-phosphatidyltransferase | L-Serine + CDP-1,2-diisoheptadecanoylglycerol → CMP + 2 H+ + Diisoheptadecanoylphosphatidylserine | cytosol | 2.7.8.8 | CIG1485E_RS06795 | -
rxn10232_c0: isoheptadecanoyl-phosphatidylserine decarboxylase | 2 H+ + Diisoheptadecanoylphosphatidylserine ⇌ CO2 + Diisoheptadecanoylphosphatidylethanolamine | cytosol | 4.1.1.65 | CIG1485E_RS06005 | -
rxn10259_c0: isoheptadecanoyl-CDPdiacylglycerol:sn-glycerol-3-phosphate 3-phosphatidyltransferase | Glycerol-3-phosphate + CDP-1,2-diisoheptadecanoylglycerol ⇌ CMP + Diisoheptadecanoylphosphatidylglycerophosphate | cytosol | 2.7.8.5 | CIG1485E_RS05470 | -
rxn10265_c0: isoheptadecanoyl-Phosphatidylglycerophosphate phosphohydrolase | H2O + Diisoheptadecanoylphosphatidylglycerophosphate → Phosphate + H+ + Diisoheptadecanoylphosphatidylglycerol | cytosol | 3.1.3.27 | CIG1485E_RS02330 | -
rxn10337_c0: isoheptadecanoyl-cardiolipin synthase | 2 Diisoheptadecanoylphosphatidylglycerol → Glycerol + Isoheptadecanoylcardiolipin (B. subtilis) | cytosol | - | - | -
rxn05383_c0: 3-methylbutanoyl-CoA:[acyl-carrier-protein] transferase | Isovaleryl-CoA + ACP ⇌ CoA + H+ + isovaleryl-ACP | cytosol | 2.3.1.0 | CIG1485E_RS07335 | -
rxn05384_c0: 3-methylbutanoyl-ACP:malonyl-[acyl-carrier-protein] C-acyltransferase (decarboxylating) | Malonyl-acyl-carrierprotein- + isovaleryl-ACP → CO2 + ACP + 5-methyl-3-oxo-hexanoyl-ACP | cytosol | 2.3.1.0 | CIG1485E_RS01260 and CIG1485E_RS06880 | -
rxn05385_c0: 5-methyl-3-oxo-hexanoyl-ACP:NADP+ oxidoreductase | NADPH + H+ + 5-methyl-3-oxo-hexanoyl-ACP ⇌ NADP + 5-methyl-3-hydroxy-hexanoyl-ACP | cytosol | 1.1.1.0 | CIG1485E_RS06870 and CIG1485E_RS00170 and CIG1485E_RS08370 and CIG1485E_RS05465 | -
rxn05386_c0: 5-methyl-3-hydroxy-hexanoyl-ACP hydro-lyase | 5-methyl-3-hydroxy-hexanoyl-ACP → H2O + 5-methyl-trans-hex-2-enoyl-ACP | cytosol | 4.2.1.0 | - | -
rxn05439_c0: 5-methyl-trans-hex-2-enoyl-ACP:NAD+ oxidoreductase (A-specific) | NADH + H+ + 5-methyl-trans-hex-2-enoyl-ACP → NAD + 5-methyl-hexanoyl-ACP | cytosol | 1.3.1.0 | CIG1485E_RS07120 | -
rxn05388_c0: 5-methyl-hexanoyl-ACP:malonyl-[acyl-carrier-protein] C-acyltransferase (decarboxylating) | Malonyl-acyl-carrierprotein- + 5-methyl-hexanoyl-ACP → CO2 + ACP + 7-methyl-3-oxo-octanoyl-ACP | cytosol | 2.3.1.0 | CIG1485E_RS01260 and CIG1485E_RS06880 | -
rxn05389_c0: 7-methyl-3-oxo-octanoyl-ACP:NADP+ oxidoreductase | NADPH + H+ + 7-methyl-3-oxo-octanoyl-ACP ⇌ NADP + 7-methyl-3-hydroxy-octanoyl-ACP | cytosol | 1.1.1.0 | CIG1485E_RS06870 and CIG1485E_RS05465 and CIG1485E_RS00170 and CIG1485E_RS08370 | -
rxn05390_c0: 7-methyl-3-hydroxy-octanoyl-ACP hydro-lyase | 7-methyl-3-hydroxy-octanoyl-ACP → H2O + 7-methyl-trans-oct-2-enoyl-ACP | cytosol | 4.2.1.0 | - | -
rxn05440_c0: 7-methyl-trans-oct-2-enoyl-ACP:NAD+ oxidoreductase (A-specific) | NADH + H+ + 7-methyl-trans-oct-2-enoyl-ACP → NAD + 7-methyl-octanoyl-ACP | cytosol | 1.3.1.0 | CIG1485E_RS07120 | -
rxn05392_c0: 7-methyl-octanoyl-ACP:malonyl-[acyl-carrier-protein] C-acyltransferase (decarboxylating) | Malonyl-acyl-carrierprotein- + 7-methyl-octanoyl-ACP → CO2 + ACP + 9-methyl-3-oxo-decanoyl-ACP | cytosol | 2.3.1.0 | CIG1485E_RS01260 and CIG1485E_RS06880 | -
rxn05393_c0: 9-methyl-3-oxo-decanoyl-ACP:NADP+ oxidoreductase | NADPH + H+ + 9-methyl-3-oxo-decanoyl-ACP ⇌ NADP + 9-methyl-3-hydroxy-decanoyl-ACP | cytosol | 1.1.1.0 | CIG1485E_RS06870 and CIG1485E_RS05465 and CIG1485E_RS00170 and CIG1485E_RS08370 | -
rxn05394_c0: 9-methyl-3-hydroxy-decanoyl-ACP hydro-lyase | 9-methyl-3-hydroxy-decanoyl-ACP → H2O + 9-methyl-trans-dec-2-enoyl-ACP | cytosol | 4.2.1.0 | - | -
rxn05441_c0: 9-methyl-trans-dec-2-enoyl-ACP:NAD+ oxidoreductase (A-specific) | NADH + H+ + 9-methyl-trans-dec-2-enoyl-ACP → NAD + 9-methyl-decanoyl-ACP | cytosol | 1.3.1.0 | CIG1485E_RS07120 | -
rxn05396_c0: 9-methyl-decanoyl-ACP:malonyl-[acyl-carrier-protein] C-acyltransferase (decarboxylating) | Malonyl-acyl-carrierprotein- + 9-methyl-decanoyl-ACP → CO2 + ACP + 11-methyl-3-oxo-dodecanoyl-ACP | cytosol | 2.3.1.0 | CIG1485E_RS01260 and CIG1485E_RS06880 | -
rxn05397_c0: 11-methyl-3-oxo-dodecanoyl-ACP:NADP+ oxidoreductase | NADPH + H+ + 11-methyl-3-oxo-dodecanoyl-ACP ⇌ NADP + 11-methyl-3-hydroxy-dodecanoyl-ACP | cytosol | 1.1.1.0 | CIG1485E_RS06870 and CIG1485E_RS00170 and CIG1485E_RS08370 and CIG1485E_RS05465 | -
rxn05398_c0: 11-methyl-3-hydroxy-dodecanoyl-ACP hydro-lyase | 11-methyl-3-hydroxy-dodecanoyl-ACP → H2O + 11-methyl-trans-dodec-2-enoyl-ACP | cytosol | 4.2.1.0 | - | -
rxn05442_c0: 11-methyl-trans-dodec-2-enoyl-ACP:NAD+ oxidoreductase (A-specific) | NADH + H+ + 11-methyl-trans-dodec-2-enoyl-ACP → NAD + 11-methyl-dodecanoyl-ACP | cytosol | 1.3.1.0 | CIG1485E_RS07120 | -
rxn05400_c0: 11-methyl-dodecanoyl-ACP:malonyl-[acyl-carrier-protein] C-acyltransferase (decarboxylating) | Malonyl-acyl-carrierprotein- + 11-methyl-dodecanoyl-ACP → CO2 + ACP + 13-methyl-3-oxo-tetra-decanoyl-ACP | cytosol | 2.3.1.0 | CIG1485E_RS01260 and CIG1485E_RS06880 | -
rxn05401_c0: 13-methyl-3-oxo-tetra-decanoyl-ACP:NADP+ oxidoreductase | NADPH + H+ + 13-methyl-3-oxo-tetra-decanoyl-ACP ⇌ NADP + 13-methyl-3-hydroxy-tetra-decanoyl-ACP | cytosol | 1.1.1.0 | CIG1485E_RS06870 and CIG1485E_RS00170 and CIG1485E_RS08370 and CIG1485E_RS05465 | -
rxn05402_c0: 13-methyl-3-hydroxy-tetra-decanoyl-ACP hydro-lyase | 13-methyl-3-hydroxy-tetra-decanoyl-ACP → H2O + 13-methyl-trans-tetra-dec-2-enoyl-ACP | cytosol | 4.2.1.0 | - | -
rxn05443_c0: 13-methyl-trans-tetra-dec-2-enoyl-ACP:NAD+ oxidoreductase (A-specific) | NADH + H+ + 13-methyl-trans-tetra-dec-2-enoyl-ACP → NAD + 13-methyl-tetra-decanoyl-ACP | cytosol | 1.3.1.0 | CIG1485E_RS07120 | -
rxn05404_c0: 13-methyl-tetra-decanoyl-ACP:malonyl-[acyl-carrier-protein] C-acyltransferase (decarboxylating) | Malonyl-acyl-carrierprotein- + 13-methyl-tetra-decanoyl-ACP → CO2 + ACP + 15-methyl-3-oxo-hexa-decanoyl-ACP | cytosol | 2.3.1.0 | CIG1485E_RS01260 and CIG1485E_RS06880 | -
rxn05405_c0: 15-methyl-3-oxo-hexa-decanoyl-ACP:NADP+ oxidoreductase | NADPH + H+ + 15-methyl-3-oxo-hexa-decanoyl-ACP ⇌ NADP + 15-methyl-3-hydroxy-hexa-decanoyl-ACP | cytosol | 1.1.1.0 | CIG1485E_RS06870 and CIG1485E_RS05465 and CIG1485E_RS00170 and CIG1485E_RS08370 | -
rxn05406_c0: 15-methyl-3-hydroxy-hexa-decanoyl-ACP hydro-lyase | 15-methyl-3-hydroxy-hexa-decanoyl-ACP → H2O + 15-methyl-trans-hexa-dec-2-enoyl-ACP | cytosol | 4.2.1.0 | - | -
rxn05444_c0: 15-methyl-trans-hexa-dec-2-enoyl-ACP:NAD+ oxidoreductase (A-specific) | NADH + H+ + 15-methyl-trans-hexa-dec-2-enoyl-ACP → NAD + 15-methyl-hexa-decanoyl-ACP | cytosol | 1.3.1.0 | CIG1485E_RS07120 | -
rxn05410_c0: 4-methyl-3-oxo-pentanoyl-ACP:NADP+ oxidoreductase | NADPH + H+ + 4-methyl-3-oxo-pentanoyl-ACP ⇌ NADP + 4-methyl-3-hydroxy-pentanoyl-ACP | cytosol | 1.1.1.0 | CIG1485E_RS06870 and CIG1485E_RS05465 and CIG1485E_RS00170 and CIG1485E_RS08370 | -
rxn05360_c0: 4-methyl-3-oxo-hexanoyl-ACP:NADP+ oxidoreductase | NADPH + H+ + 4-methyl-3-oxo-hexanoyl-ACP ⇌ NADP + 4-methyl-3-hydroxy-hexanoyl-ACP | cytosol | 1.1.1.0 | CIG1485E_RS06870 and CIG1485E_RS05465 and CIG1485E_RS00170 and CIG1485E_RS08370 | -
rxn05361_c0: 4-methyl-3-hydroxy-hexanoyl-ACP hydro-lyase | 4-methyl-3-hydroxy-hexanoyl-ACP → H2O + 4-methyl-trans-hex-2-enoyl-ACP | cytosol | 4.2.1.0 | - | -
rxn05433_c0: 4-methyl-trans-hex-2-enoyl-ACP:NAD+ oxidoreductase (A-specific) | NADH + H+ + 4-methyl-trans-hex-2-enoyl-ACP → NAD + 4-methyl-hexanoyl-ACP | cytosol | 1.3.1.0 | CIG1485E_RS07120 | -
rxn05363_c0: 4-methyl-hexanoyl-ACP:malonyl-[acyl-carrier-protein] C-acyltransferase (decarboxylating) | Malonyl-acyl-carrierprotein- + 4-methyl-hexanoyl-ACP → CO2 + ACP + 6-methyl-3-oxo-octanoyl-ACP | cytosol | 2.3.1.0 | CIG1485E_RS01260 and CIG1485E_RS06880 | -
rxn05364_c0: 6-methyl-3-oxo-octanoyl-ACP:NADP+ oxidoreductase | NADPH + H+ + 6-methyl-3-oxo-octanoyl-ACP ⇌ NADP + 6-methyl-3-hydroxy-octanoyl-ACP | cytosol | 1.1.1.0 | CIG1485E_RS06870 and CIG1485E_RS00170 and CIG1485E_RS08370 and CIG1485E_RS05465 | -